PmegMOA_fromBsubt (HSalasPedr/TFM_HugoSalas): Alanine and Aspartate Metabolism
Organism: Bacillus subtilis subsp. subtilis str. 168
4 reactions and 4 genes.
The model file names no subsystems; reactions are grouped by the subsystem or pathway that their identifiers have in BiGG, VMH, KEGG or MetaCyc, so a group may be only a fragment of its pathway.

- 2-Oxoglutarate + L-Alanine <=> L-Glutamate + Pyruvate in the cytosol. L-alanine transaminase (EC 2.6.1.2), encoded by yugH.
- 2-Oxoglutarate + L-Aspartate <=> L-Glutamate + Oxaloacetate in the cytosol. Aspartate transaminase (EC 2.6.1.1), encoded by aspB.
- L-Aspartate + ATP + L-Glutamine + H2O => AMP + L-Asparagine + L-Glutamate + H+ + Diphosphate in the cytosol. Asparagine synthase (glutamine-hydrolysing) (EC 6.3.5.4), encoded by asnB.
- L-Aspartate => Fumarate + Ammonium in the cytosol. L-aspartase (EC 4.3.1.1), encoded by fumC.

Genes: yugH, asnB, fumC, aspB